# Homologous recombination - Acidovorax sp. 1608163
KEGG pathway acio03440
Organism: Acidovorax sp. 1608163 (Prokaryotes > Bacteria > Betaproteobacteria > Acidovorax)
Derived from the reference map by orthology, which does not show that the pathway is active here.
Only part of this genome's gene assignments is listed here.
Class: Genetic Information Processing > Replication and repair

[Genes]
  pnp (EAG14_04945): polyribonucleotide nucleotidyltransferase [K00962; EC 2.7.7.8]
  ruvC (EAG14_04310): crossover junction endodeoxyribonuclease RuvC [K01159; EC 3.1.21.10]
  dnaB (EAG14_16410): replicative DNA helicase [K02314; EC 5.6.2.3]
  EAG14_05620: DNA primase [K02316; EC 2.7.7.101]
  polA (EAG14_15855): DNA polymerase I [K02335; EC 2.7.7.7]
  EAG14_11200: DNA polymerase III subunit alpha [K02337; EC 2.7.7.7]
  EAG14_22185: DNA polymerase III subunit beta [K02338; EC 2.7.7.7]
  EAG14_09415: DNA polymerase III subunit chi [K02339; EC 2.7.7.7]
  EAG14_01575: DNA polymerase III subunit delta [K02340; EC 2.7.7.7]
  EAG14_09110: DNA polymerase III subunit delta' [K02341; EC 2.7.7.7]
  EAG14_03195: 3'-5' exonuclease [K02342; EC 2.7.7.7]
  EAG14_10735: DNA polymerase III subunit epsilon [K02342; EC 2.7.7.7]
  EAG14_21985: 3'-5' exonuclease [K02342; EC 2.7.7.7]
  EAG14_06335: DNA polymerase III subunit gamma/tau [K02343; EC 2.7.7.7]
  priB (EAG14_16425): primosomal replication protein N [K02686]
  ssb (EAG14_00485): single-stranded DNA-binding protein [K03111]
  EAG14_00835: DNA topoisomerase III [K03169; EC 5.6.2.1]
  EAG14_00920: chromosome segregation protein SMC [K03546]
  sbcD (EAG14_00925): DNA repair protein SbcD/Mre11 [K03547]
  ruvA (EAG14_19095): holliday junction DNA helicase RuvA [K03550]
  recA (EAG14_22425): recombination protein RecA [K03553]
  recX (EAG14_22430): regulatory protein [K03565]
  recO (EAG14_16595): DNA repair protein RecO (recombination protein O) [K03584]
  recN (EAG14_15510): DNA repair protein RecN (Recombination protein N) [K03631]
  recQ (EAG14_21125): DNA helicase RecQ [K03654; EC 5.6.2.4]
  EAG14_00845: ATP-dependent helicase [K03657; EC 5.6.2.4]
  EAG14_14755: DNA helicase II [K03657; EC 5.6.2.4]
  recR (EAG14_06345): recombination protein RecR [K06187]
  recJ (EAG14_15235): single-stranded-DNA-specific exonuclease RecJ [K07462; EC 3.1.-.-]
  EAG14_06310: PD-(D/E)XK nuclease family protein [K16899; EC 5.6.2.4, 3.1.-.-]
